Cardiolipin Biosynthesis CL(16:0/20:5(5Z,8Z,11Z,14Z,17Z)/20:4(5Z,8Z,11Z,14Z)/18:2(9Z,12Z)) (SMP0207678)

Organism: Homo sapiens
Category: Metabolite Pathway / Metabolic

Summary:
Cardiolipin (CL) is an important component of the inner mitochondrial membrane where it constitutes about 20% of the total lipid composition. It is essential for the optimal function of numerous enzymes that are involved in mitochondrial energy metabolism (Wikipedia). Cardiolipin biosynthesis occurs mainly in the mitochondria, but there also exists an alternative synthesis route for CDP-diacylglycerol that takes place in the endoplasmic reticulum. This second route may supplement this pathway. All membrane-localized enzymes are coloured dark green in the image. First, dihydroxyacetone phosphate (or glycerone phosphate) from glycolysis is used by the cytosolic enzyme glycerol-3-phosphate dehydrogenase [NAD(+)] to synthesize sn-glycerol 3-phosphate. Second, the mitochondrial outer membrane enzyme glycerol-3-phosphate acyltransferase esterifies an acyl-group to the sn-1 position of sn-glycerol 3-phosphate to form 1-acyl-sn-glycerol 3-phosphate (lysophosphatidic acid or LPA). Third, the enzyme 1-acyl-sn-glycerol-3-phosphate acyltransferase converts LPA into phosphatidic acid (PA or 1,2-diacyl-sn-glycerol 3-phosphate) by esterifying an acyl-group to the sn-2 position of the glycerol backbone. PA is then transferred to the inner mitochondrial membrane to continue cardiolipin synthesis. Fourth, magnesium-dependent phosphatidate cytidylyltransferase catalyzes the conversion of PA into CDP-diacylglycerol. Fifth, CDP-diacylglycerol--glycerol-3-phosphate 3-phosphatidyltransferase synthesizes phosphatidylglycerophosphate (PGP). Sixth, phosphatidylglycerophosphatase and protein-tyrosine phosphatase dephosphorylates PGP to form phosphatidylglycerol (PG). Last, cardiolipin synthase catalyzes the synthesis of cardiolipin by transferring a phosphatidyl group from a second CDP-diacylglycerol to PG. It requires a divalent metal cation cofactor.

Proteins:
Glycerol-3-phosphate dehydrogenase [NAD(+)], cytoplasmic (GPD1, P21695); 1-Acyl-sn-glycerol-3-phosphate acyltransferase epsilon (AGPAT5, Q9NUQ2); Phosphatidate cytidylyltransferase 2 (CDS2, O95674); CDP-diacylglycerol--glycerol-3-phosphate 3-phosphatidyltransferase, mitochondrial (PGS1, Q32NB8); Phosphatidylglycerophosphatase and protein-tyrosine phosphatase 1 (PTPMT1, Q8WUK0); Cardiolipin synthase (CRLS1, Q9UJA2); Glycerol-3-phosphate acyltransferase

Genes in the diagram:
GPAM

Metabolites:
CDP-DG(16:0/20:5(5Z,8Z,11Z,14Z,17Z)); CDP-DG(20:4(5Z,8Z,11Z,14Z)/18:2(9Z,12Z)); Coenzyme A; Cytidine monophosphate; Cytidine triphosphate; Dihydroxyacetone phosphate; Eicosapentaenoyl-CoA; Glycerol 3-phosphate; Hydrogen Ion; LysoPA(16:0/0:0); NAD; NADH; PA(16:0/20:5(5Z,8Z,11Z,14Z,17Z)); PG(16:0/16:0); PGP(16:0/20:5(5Z,8Z,11Z,14Z,17Z)); Phosphate; Pyrophosphate; Water

Reactions among these elements:
1. Dihydroxyacetone phosphate + NADH => Glycerol 3-phosphate + NAD; catalyst: Glycerol-3-phosphate dehydrogenase [NAD(+)], cytoplasmic (GPD1)
2. CDP-DG(16:0/20:5(5Z,8Z,11Z,14Z,17Z)) + Glycerol 3-phosphate => PGP(16:0/20:5(5Z,8Z,11Z,14Z,17Z)) + Cytidine monophosphate; catalyst: CDP-diacylglycerol--glycerol-3-phosphate 3-phosphatidyltransferase, mitochondrial
3. LysoPA(16:0/0:0) + Eicosapentaenoyl-CoA => Coenzyme A + PA(16:0/20:5(5Z,8Z,11Z,14Z,17Z)); catalyst: 1-Acyl-sn-glycerol-3-phosphate acyltransferase epsilon

References:
PMID 16678169, PMID 21173190, PMID 22409430, PMID 18238778, PMID 16460752, PMID 24549054, PMID 7772607, PMID 14702039, PMID 17974005